One subsystem of SRR9205911.asm1 (Gibbons-Lab/2021_microbiome_course_data), a genome-scale metabolic model of an organism or community that the file does not name: 4 reactions and 2 genes.
The model file names no subsystems; reactions are grouped by the subsystem or pathway that their identifiers have in BiGG, VMH, KEGG or MetaCyc, so a group may be only a fragment of its pathway.

1. Alpha-glucuronidase, de-branching xylan
   H2O + Xylan (4 backbone units, 1 glcur side chain) ⇌ D-Glucuronate + Xylotetraose  (cytosol)

2. Exo-xylosidase
   3 H2O + Xylotetraose ⇌ 4 D-Xylose  (cytosol)
   Genes: k141_57_255 or k141_68_68

3. Exo-xylosidase
   2 H2O + Xylotriose ⇌ 3 D-Xylose  (cytosol)
   Genes: k141_57_255 or k141_68_68

4. Exo-xylosidase
   H2O + Xylobiose ⇌ 2 D-Xylose  (cytosol)
   Genes: k141_57_255 or k141_68_68

Subsystem: Xylan Metabolism